I46 (AGStecher/OMM12-Resource): benzoyl-CoA biosynthesis
Organism: [Clostridium] innocuum
60 reactions and 4 genes.

1. Succinyl-CoA:acetyl-CoA C-acyltransferase, EC 2.3.1.9, 2.3.1.16
   CoA + 3-Oxoadipyl-CoA → Acetyl-CoA + Succinyl-CoA  (cytosol)
   Genes: QQR26025_1 or QQR26026_1
   KEGG R00829; MetaNetX MNXR94967

2. acetyl-CoA:propanoyl-CoA 2-C-acetyltransferase, EC 2.3.1.9, 2.3.1.16
   Acetyl-CoA + Propionyl-CoA ⇌ CoA + 2-Methylacetoacetyl-CoA  (cytosol)
   Genes: QQR26025_1 or QQR26026_1
   KEGG R00927; MetaNetX MNXR95195

3. butanoyl-CoA:acetyl-CoA C-butanoyltransferase, EC 2.3.1.9, 2.3.1.16
   Acetyl-CoA + Butyryl-CoA ⇌ CoA + 3-Oxohexanoyl-CoA  (cytosol)
   Genes: QQR26025_1 or QQR26026_1
   KEGG R01177; MetaNetX MNXR95196

4. (S)-Hydroxyhexanoyl-CoA:NAD+ oxidoreductase, EC 1.1.1.35
   NAD + (S)-Hydroxyhexanoyl-CoA ⇌ H+ + NADH + 3-Oxohexanoyl-CoA  (cytosol)
   Genes: QQR26030_1
   KEGG R04748; MetaNetX MNXR100543

5. Octanoyl-CoA:acetyl-CoA C-acyltransferase, EC 2.3.1.9, 2.3.1.16
   Acetyl-CoA + Octanoyl-CoA ⇌ CoA + 3-Oxodecanoyl-CoA  (cytosol)
   Genes: QQR26025_1 or QQR26026_1
   KEGG R03778; MetaNetX MNXR95198

6. (S)-Hydroxydecanoyl-CoA:NAD+ oxidoreductase, EC 1.1.1.35
   NAD + (S)-Hydroxydecanoyl-CoA ⇌ H+ + NADH + 3-Oxodecanoyl-CoA  (cytosol)
   Genes: QQR26030_1
   KEGG R04743; MetaNetX MNXR100545

7. myristoyl-CoA:acetylCoA C-myristoyltransferase, EC 2.3.1.9, 2.3.1.16
   Acetyl-CoA + Myristoyl-CoA ⇌ CoA + 3-Oxopalmitoyl-CoA  (cytosol)
   Genes: QQR26025_1 or QQR26026_1
   KEGG R03991; MetaNetX MNXR95203

8. (S)-3-Hydroxyhexadecanoyl-CoA:NAD+ oxidoreductase, EC 1.1.1.35
   NAD + (S)-3-Hydroxyhexadecanoyl-CoA ⇌ H+ + NADH + 3-Oxopalmitoyl-CoA  (cytosol)
   Genes: QQR26030_1
   KEGG R04737; MetaNetX MNXR100548

9. Decanoyl-CoA:acetyl-CoA C-acyltransferase, EC 2.3.1.9, 2.3.1.16
   Acetyl-CoA + Decanoyl-CoA ⇌ CoA + 3-Oxododecanoyl-CoA  (cytosol)
   Genes: QQR26025_1 or QQR26026_1
   KEGG R04742; MetaNetX MNXR95200

10. (S)-3-Hydroxydodecanoyl-CoA:NAD+ oxidoreductase, EC 1.1.1.35
   NAD + (S)-3-Hydroxydodecanoyl-CoA ⇌ H+ + NADH + 3-Oxododecanoyl-CoA  (cytosol)
   Genes: QQR26030_1
   KEGG R04741; MetaNetX MNXR100546

11. Hexanoyl-CoA:acetyl-CoA C-acyltransferase, EC 2.3.1.9, 2.3.1.16
   Acetyl-CoA + Hexanoyl-CoA ⇌ CoA + 3-Oxooctanoyl-CoA  (cytosol)
   Genes: QQR26025_1 or QQR26026_1
   KEGG R04747; MetaNetX MNXR109092

12. (S)-Hydroxyoctanoyl-CoA:NAD+ oxidoreductase, EC 1.1.1.35
   NAD + (S)-Hydroxyoctanoyl-CoA ⇌ H+ + NADH + 3-Oxooctanoyl-CoA  (cytosol)
   Genes: QQR26030_1
   KEGG R04745; MetaNetX MNXR100544

13. rxn03796, EC 2.3.1.9, 2.3.1.16
   CoA + Benzoyl acetyl-CoA ⇌ H+ + Acetyl-CoA + Benzoyl-CoA  (cytosol)
   Genes: QQR26025_1 or QQR26026_1
   KEGG R05506; MetaNetX MNXR109642

14. Acyl-CoA:acetyl-CoA C-acyltransferase, EC 2.3.1.9, 2.3.1.16
   Acetyl-CoA + Acyl-CoA ⇌ CoA + 3-Oxoacyl-CoA  (cytosol)
   Genes: QQR26025_1 or QQR26026_1
   KEGG R00391; MetaNetX MNXR100928

15. (3S)-3-Hydroxyacyl-CoA:NAD+ oxidoreductase, EC 1.1.1.35
   NAD + (S)-3-Hydroxyacyl-CoA ⇌ H+ + NADH + 3-Oxoacyl-CoA  (cytosol)
   Genes: QQR26030_1
   KEGG R01778; MetaNetX MNXR100551

16. Lauroyl-CoA:acetyl-CoA C-acyltransferase, EC 2.3.1.9, 2.3.1.16
   Acetyl-CoA + Lauroyl-CoA ⇌ CoA + 3-Oxotetradecanoyl-CoA  (cytosol)
   Genes: QQR26025_1 or QQR26026_1
   KEGG R03858; MetaNetX MNXR95201

17. (S)-3-Hydroxytetradecanoyl-CoA:NAD+ oxidoreductase, EC 1.1.1.35
   H+ + NADH + 3-Oxotetradecanoyl-CoA → NAD + (S)-3-Hydroxytetradecanoyl-CoA  (cytosol)
   Genes: QQR26030_1
   KEGG R04739; MetaNetX MNXR100547

18. (S)-3-Hydroxytetradecanoyl-CoA hydro-lyase, EC 4.2.1.74
   (S)-3-Hydroxytetradecanoyl-CoA ⇌ H2O + (2E)-Tetradecenoyl-CoA  (cytosol)
   Genes: QQR26031_1
   KEGG R04740; MetaNetX MNXR97891

19. rxn07681, EC 2.3.1.9, 2.3.1.16
   Acetyl-CoA + OPC6-CoA ⇌ CoA + 3-Oxo-OPC8-CoA  (cytosol)
   Genes: QQR26025_1 or QQR26026_1
   KEGG R07891; MetaNetX MNXR111474

20. rxn07680, EC 1.1.1.35
   NAD + 3-Hydroxy-OPC8-CoA ⇌ H+ + NADH + 3-Oxo-OPC8-CoA  (cytosol)
   Genes: QQR26030_1
   KEGG R07890; MetaNetX MNXR111473

21. rxn07685, EC 2.3.1.9, 2.3.1.16
   Acetyl-CoA + OPC4-CoA ⇌ CoA + 3-Oxo-OPC6-CoA  (cytosol)
   Genes: QQR26025_1 or QQR26026_1
   KEGG R07895; MetaNetX MNXR111478

22. rxn07684, EC 1.1.1.35
   NAD + 3-Hydroxy-OPC6-CoA ⇌ H+ + NADH + 3-Oxo-OPC6-CoA  (cytosol)
   Genes: QQR26030_1
   KEGG R07894; MetaNetX MNXR111477

23. rxn07689, EC 2.3.1.9, 2.3.1.16
   Acetyl-CoA + (+)-7-Isojasmonic acid CoA ⇌ CoA + 3-Oxo-OPC4-CoA  (cytosol)
   Genes: QQR26025_1 or QQR26026_1
   KEGG R07899; MetaNetX MNXR111482

24. rxn07688, EC 1.1.1.35
   NAD + 3-Hydroxy-OPC4-CoA ⇌ H+ + NADH + 3-Oxo-OPC4-CoA  (cytosol)
   Genes: QQR26030_1
   KEGG R07898; MetaNetX MNXR111481

25. rxn07727, EC 2.3.1.9, 2.3.1.16
   Acetyl-CoA + (4Z,7Z,10Z,13Z,16Z,19Z)-Docosahexaenoyl-CoA ⇌ CoA + (6Z,9Z,12Z,15Z,18Z,21Z)-3-Oxotetracosahexa-6,9,12,15,18,21-enoyl-CoA  (cytosol)
   Genes: QQR26025_1 or QQR26026_1
   KEGG R07937; MetaNetX MNXR111520

26. rxn07743, EC 2.3.1.9, 2.3.1.16
   Acetyl-CoA + (4Z,7Z,10Z,13Z,16Z)-Docosapentaenoyl-CoA ⇌ CoA + (6Z,9Z,12Z,15Z,18Z)-3-Oxotetracosapenta-6,9,12,15,18-enoyl-CoA  (cytosol)
   Genes: QQR26025_1 or QQR26026_1
   KEGG R07953; MetaNetX MNXR111536

27. 7-methyl-3-oxo-6-octenoyl-CoA:acetyl-CoA C-acyltransferase, EC 2.3.1.9, 2.3.1.16
   CoA + 7-Methyl-3-oxo-6-octenoyl-CoA ⇌ Acetyl-CoA + 5-Methylhex-4-enoyl-CoA  (cytosol)
   Genes: QQR26025_1 or QQR26026_1
   KEGG R08091; MetaNetX MNXR111670

28. 3-methylcrotonyl-CoA:acetyl-CoA C-acyltransferase, EC 2.3.1.9, 2.3.1.16
   CoA + 5-Methyl-3-oxo-4-hexenoyl-CoA ⇌ H+ + Acetyl-CoA + Dimethylacryloyl-CoA  (cytosol)
   Genes: QQR26025_1 or QQR26026_1
   KEGG R08095; MetaNetX MNXR111674

29. 3-Hydroxyisopentyl-CoA hydro-lyase, EC 4.2.1.17
   3-Hydroxyisovaleryl-CoA ⇌ H2O + H+ + Dimethylacryloyl-CoA  (cytosol)
   Genes: QQR26031_1
   KEGG R04137; MetaNetX MNXR97882

30. (S)-3-Hydroxybutanoyl-CoA:NAD+ oxidoreductase, EC 1.1.1.35
   NAD + (S)-3-Hydroxybutyryl-CoA ⇌ H+ + NADH + Acetoacetyl-CoA  (cytosol)
   Genes: QQR26030_1
   KEGG R01975; MetaNetX MNXR100541

31. 3-Hydroxypropionyl-CoA hydro-lyase, EC 4.2.1.116
   3-Hydroxypropanoyl-CoA ⇌ H2O + Acrylyl-CoA  (cytosol)
   Genes: QQR26031_1
   KEGG R03045; MetaNetX MNXR100691

32. (S)-3-Hydroxydodecanoyl-CoA hydro-lyase, EC 4.2.1.74
   (S)-3-Hydroxydodecanoyl-CoA ⇌ H2O + (2E)-Dodecenoyl-CoA  (cytosol)
   Genes: QQR26031_1
   KEGG R04170; MetaNetX MNXR97890

33. (2S,3S)-3-Hydroxy-2-methylbutanoyl-CoA hydro-liase, EC 4.2.1.17
   2-methyl-3-hydroxy-butyryl-CoA ⇌ H2O + Tiglyl-CoA  (cytosol)
   Genes: QQR26031_1
   KEGG R04204; MetaNetX MNXR97894

34. Enoyl-CoA-hydratase-1, EC 4.2.1.17
   H2O + H+ + Tiglyl-CoA ⇌ 3-Hydroxy-2-methyl-butyryl-CoA  (cytosol)
   Genes: QQR26031_1

35. (S)-3-Hydroxyisobutyryl-CoA hydro-lyase, EC 4.2.1.17
   H2O + Methacrylyl-CoA ⇌ (S)-3-Hydroxyisobutyryl-CoA  (cytosol)
   Genes: QQR26031_1
   MetaNetX MNXR97885

36. (S)-3-Hydroxyhexadecanoyl-CoA hydro-lyase, EC 4.2.1.74
   (S)-3-Hydroxyhexadecanoyl-CoA ⇌ H2O + (2E)-Hexadecenoyl-CoA  (cytosol)
   Genes: QQR26031_1
   KEGG R04738; MetaNetX MNXR97892

37. (S)-Hydroxydecanoyl-CoA hydro-lyase, EC 4.2.1.74
   (S)-Hydroxydecanoyl-CoA ⇌ H2O + (2E)-Decenoyl-CoA  (cytosol)
   Genes: QQR26031_1
   KEGG R04744; MetaNetX MNXR97889

38. (S)-Hydroxyoctanoyl-CoA hydro-lyase, EC 4.2.1.74
   (S)-Hydroxyoctanoyl-CoA ⇌ H2O + (2E)-Octenoyl-CoA  (cytosol)
   Genes: QQR26031_1
   KEGG R04746; MetaNetX MNXR97888

39. (S)-Hydroxyhexanoyl-CoA hydro-lyase, EC 4.2.1.74
   (S)-Hydroxyhexanoyl-CoA ⇌ H2O + (2E)-Hexenoyl-CoA  (cytosol)
   Genes: QQR26031_1
   KEGG R04749; MetaNetX MNXR97886

40. 3alpha,7alpha,24-trihydroxy-5beta-cholestanoyl-CoA:NAD+ oxidoreductase, EC 1.1.1.35
   NAD + 3alpha,7alpha,24-Trihydroxy-5beta-cholestanoyl-CoA ⇌ H+ + NADH + 3alpha,7alpha-Dihydroxy-5beta-24-oxocholestanoyl-CoA  (cytosol)
   Genes: QQR26030_1
   KEGG R04810; MetaNetX MNXR109134

41. acetyl-CoA C-acyltransferase, putative / 3-ketoacyl-CoA thiolase, putative, EC 2.3.1.9, 2.3.1.16
   CoA + 3alpha,7alpha-Dihydroxy-5beta-24-oxocholestanoyl-CoA → Propionyl-CoA + Chenodeoxyglycocholoyl-CoA  (cytosol)
   Genes: QQR26025_1 or QQR26026_1

42. 3alpha,7alpha,12alpha,24-tetrahydroxy-5beta-cholestanoyl-CoA:NAD+ oxidoreductase, EC 1.1.1.35
   NAD + 3alpha,7alpha,12alpha,24-Tetrahydroxy-5beta-cholestanoyl-CoA ⇌ H+ + NADH + 3alpha,7alpha,12alpha-Trihydroxy-5beta-24-oxocholestanoyl-CoA  (cytosol)
   Genes: QQR26030_1
   KEGG R04812; MetaNetX MNXR109136

43. 3alpha,7alpha,12alpha,24-tetrahydroxy-5beta-cholestanoyl-CoA:NAD+ oxidoreductase, EC 1.1.1.35
   NAD + (24R,25R)-3alpha,7alpha,12alpha,24-Tetrahydroxy-5beta-cholestan-26- oyl-CoA ⇌ H+ + NADH + 3alpha,7alpha,12alpha-Trihydroxy-5beta-24-oxocholestanoyl-CoA  (cytosol)
   Genes: QQR26030_1

44. (3S)-3-Hydroxyacyl-CoA:NAD+ oxidoreductase, EC 1.1.1.35
   NAD + (Hydroxymethylphenyl)succinyl-CoA ⇌ H+ + NADH + Benzoylsuccinyl-CoA  (cytosol)
   Genes: QQR26030_1
   KEGG R05575; MetaNetX MNXR109693

45. cis-2-Methyl-5-isopropylhexa-2,5-dienoyl-CoA hydro-lyase, EC 4.2.1.17
   H2O + cis-2-Methyl-5-isopropylhexa-2,5-dienoyl-CoA ⇌ 3-Hydroxy-2,6-dimethyl-5-methylene-heptanoyl-CoA  (cytosol)
   Genes: QQR26031_1
   KEGG R06411; MetaNetX MNXR110228

46. trans-2-Methyl-5-isopropylhexa-2,5-dienoyl-CoA hydro-lyase, EC 4.2.1.17
   H2O + trans-2-Methyl-5-isopropylhexa-2,5-dienoyl-CoA ⇌ 3-Hydroxy-2,6-dimethyl-5-methylene-heptanoyl-CoA  (cytosol)
   Genes: QQR26031_1
   KEGG R06412; MetaNetX MNXR110229

47. (S)-3-hydroxyacyl-CoA:NAD+ oxidoreductase, EC 1.1.1.35
   H+ + NADH + 3-Oxoadipyl-CoA → NAD + (3S)-3-Hydroxyadipyl-CoA  (cytosol)
   Genes: QQR26030_1
   KEGG R06941; MetaNetX MNXR100555

48. (3S)-3-hydroxyacyl-CoA hydro-lyase, EC 4.2.1.17
   H2O + 5-Carboxy-2-pentenoyl-CoA ⇌ H+ + (3S)-3-Hydroxyadipyl-CoA  (cytosol)
   Genes: QQR26031_1
   MetaNetX MNXR110666

49. (3S)-3-Hydroxyacyl-CoA hydro-lyase, EC 4.2.1.74
   (S)-3-Hydroxyacyl-CoA ⇌ H2O + trans-2-Enoyl-CoA  (cytosol)
   Genes: QQR26031_1
   KEGG R02685; MetaNetX MNXR107667

50. (3R)-3-Hydroxyacyl-CoA hydro-lyase, EC 4.2.1.17
   (R)-3-Hydroxyacyl-CoA ⇌ H2O + cis-2,3-Dehydroacyl-CoA  (cytosol)
   Genes: QQR26031_1
   KEGG R03224; MetaNetX MNXR108030

51. rxn07679, EC 4.2.1.74
   3-Hydroxy-OPC8-CoA ⇌ H2O + trans-2-Enoyl-OPC8-CoA  (cytosol)
   Genes: QQR26031_1
   KEGG R07889; MetaNetX MNXR111472

52. rxn07683, EC 4.2.1.74
   3-Hydroxy-OPC6-CoA ⇌ H2O + trans-2-Enoyl-OPC6-CoA  (cytosol)
   Genes: QQR26031_1
   KEGG R07893; MetaNetX MNXR111476

53. rxn07687, EC 4.2.1.74
   3-Hydroxy-OPC4-CoA ⇌ H2O + trans-2-Enoyl-OPC4-CoA  (cytosol)
   Genes: QQR26031_1
   KEGG R07897; MetaNetX MNXR111480

54. 3-hydroxy-5-methylhex-4-enoyl-CoA hydro-lyase, EC 4.2.1.17
   H2O + (2E)-5-Methylhexa-2,4-dienoyl-CoA ⇌ 3-Hydroxy-5-methylhex-4-enoyl-CoA  (cytosol)
   Genes: QQR26031_1
   KEGG R08093; MetaNetX MNXR111672

55. 3-hydroxy-5-methylhex-4-enoyl-CoA:NAD+ oxidoreductase, EC 1.1.1.35
   NAD + 3-Hydroxy-5-methylhex-4-enoyl-CoA ⇌ H+ + NADH + 5-Methyl-3-oxo-4-hexenoyl-CoA  (cytosol)
   Genes: QQR26030_1
   KEGG R08094; MetaNetX MNXR111673

56. 3-hydroxyacyl-CoA dehydratase (3-hydroxyoctadecanoyl-CoA), EC 4.2.1.17
   (S)-3-Hydroxyoctadecanoyl-CoA ⇌ H2O + (2E)-Octadecenoyl-CoA  (cytosol)
   Genes: QQR26031_1

57. 3-hydroxyacyl-CoA dehydrogenase (3-oxooctadecanoyl-CoA), EC 1.1.1.35
   NAD + (S)-3-Hydroxyoctadecanoyl-CoA → H+ + NADH + 3-Oxostearoyl-CoA  (cytosol)
   Genes: QQR26030_1

58. 3-ketoacyl-CoA thiolase, EC 2.3.1.9, 2.3.1.16
   CoA + 3-Oxostearoyl-CoA → H+ + Acetyl-CoA + Palmitoyl-CoA  (cytosol)
   Genes: QQR26025_1 or QQR26026_1

59. Enoyl-CoA hydratase, EC 4.2.1.17
   H2O + H+ + Methacrylyl-CoA ⇌ 3-Hydroxyisobutyryl-CoA  (cytosol)
   Genes: QQR26031_1

60. 3-Hydroxy-2-methylpropanoate:NAD+ oxidoreductase, EC 1.1.1.35
   NAD + (2R)-3-hydroxy-2-methylpropanoate ⇌ H+ + NADH + (2S)-2-methyl-3-oxopropanoate  (cytosol)
   Genes: QQR26030_1